L-phenylalanine biosynthesis I in an organism or community that the file does not name
Subsystem of output_orthofinder_from_HS (PaulineGHG/aucomana), a genome-scale metabolic model of an organism or community that the file does not name. It holds 3 reactions and 4 genes.

reaction | equation | compartment | EC | gene rule | PMID
chorismate mutase/prephenate dehydratase | chorismate <-> prephenate | cytosol | - | (EC042_2800) or (EC042_2799) | -
chorismate mutase/prephenate dehydratase | H+ + prephenate <-> 3-phenyl-2-oxopropanoate + H2O + CO2 | cytosol | - | EC042_2799 | -
aspartate transaminase | L-phenylalanine + 2-oxoglutarate <-> 3-phenyl-2-oxopropanoate + L-glutamate | cytosol | - | (EC042_1019) or (EC042_4422) | -

Genes: EC042_2800, EC042_2799, EC042_1019, EC042_4422